D-Alanine metabolism in Ruminococcus bromii 2 (metagenomic species pangenome msp_0045)
Subsystem of Gut microbiome atlas model msp_0045, a genome-scale metabolic model of Ruminococcus bromii 2 (metagenomic species pangenome msp_0045). It holds 3 reactions.
The model file names no subsystems; reactions are grouped by the subsystem or pathway that their identifiers have in BiGG, VMH, KEGG or MetaCyc, so a group may be only a fragment of its pathway.

1. L-Alanine racemase (rxn00283), EC 5.1.1.1
   L-Alanine ⇌ D-Alanine  (cytosol)

2. D-AlanineD-Alanine ligase (ADP-forming) (rxn00851), EC 6.3.2.4
   ATP + 2 D-Alanine → ADP + Phosphate + H+ + Ala-Ala  (cytosol)

3. D-Alanine:poly(ribitol phosphate) ligase (AMP-forming) (rxn06227), EC 6.1.1.13
   ATP + D-Alanine + (Ribitol phosphate)n ⇌ PPi + AMP + O-D-Alanyl-poly(ribitol phosphate)  (cytosol)